A KEGG organism pathway
Organism: Salmonella enterica subsp. enterica serovar Agona 24249 (Prokaryotes > Bacteria > Enterobacteria > Salmonella)
Projected from a reference pathway through KEGG orthologs, so not all of it need apply to this organism.

[Interactions and regulation (reference wiring, genes placed by orthology)]
  Q786_12590 [iscS] activates Q786_12535 [TST].
  Q786_12590 [iscS] activates Q786_17465 [tusA].
  Q786_17465 [tusA] activates Q786_16825 [tusD].
  Q786_16825 [tusD] activates Q786_16820 [tusC] and Q786_04830 [tusE].
  Q786_04830 [tusE] activates mnmA by binding.
  moaD binds Q786_04120 [moeB].
  moaD activates moaE.
  Q786_12590 [iscS] activates Q786_04120 [moeB].
  Q786_16815 [tusB] activates Q786_16820 [tusC].
  Q786_12590 [iscS] activates Q786_02085 [thiI].
  Q786_02085 [thiI] binds Q786_20385 [thiF].
  Q786_20380 [thiS] activates Q786_20385 [thiF].

[Genes]
  Q786_12590: cysteine desulfurase [K04487; EC 2.8.1.7]
  Q786_12535: 3-mercaptopyruvate sulfurtransferase [K01011; EC 2.8.1.1, 2.8.1.2]
  Q786_17465: sulfurtransferase TusA [K04085; EC 2.8.1.-]
  Q786_16815: sulfur transfer complex subunit TusB [K07237]
  Q786_16820: sulfur relay protein TusC [K07236]
  Q786_16825: sulfur transfer complex subunit TusD [K07235; EC 2.8.1.-]
  [EC:2.8.1.-]
  Q786_04830: sulfur transfer protein TusE [K11179; EC 2.8.1.-]
  mnmA (Q786_09090): thiouridylase [K00566; EC 2.8.1.13]
  moaE (Q786_03910): molybdopterin guanine dinucleotide biosynthesis protein MoaE [K03635; EC 2.8.1.12]
  moaA (Q786_03890): molybdenum cofactor biosynthesis protein [K03639; EC 4.1.99.22]
  moaD (Q786_03905): molybdopterin synthase small subunit [K03636]
  Q786_04120: molybdopterin-synthase adenylyltransferase [K21029; EC 2.7.7.80]
  moaC (Q786_03900): molybdenum cofactor biosynthesis protein MoaC [K03637; EC 4.6.1.17]
  mogA (Q786_00035): molybdenum cofactor biosynthesis protein MogA [K03831; EC 2.7.7.75]
  Q786_03895: molybdopterin biosynthesis protein [K03638; EC 2.7.7.75]
  Q786_02085: tRNA s(4)U8 sulfurtransferase [K03151; EC 2.8.1.4]
  Q786_20380: sulfur carrier protein ThiS [K03154]
  Q786_20385: molybdopterin biosynthesis protein MoeB [K03148; EC 2.7.7.73]

Name of this pathway: Sulfur relay system - Salmonella enterica subsp. enterica serovar Agona 24249
KEGG pathway sens04122
Class: Genetic Information Processing > Folding, sorting and degradation
